Heme synthesis in Blautia nov ERR1022302
Subsystem of AGORA2 Blautia nov ERR1022302, a genome-scale metabolic model of Blautia nov ERR1022302, version 2.01. It holds 4 reactions and 4 genes.

1. Coproporphyrinogen Oxidase (O2 Required) (CPPPGO), EC 1.3.3.3
   Coproporphyrinogen III + 2 H+ + O2 => 2 CO2 + 2 H2O + Protoporphyrinogen IX  (cytosol)
   Genes: ERR1022302.contigs.RAST.CDS.3242

2. glutamate-1-semialdehyde aminotransferase (G1SAT), EC 5.4.3.8
   L-Glutamate 1-semialdehyde <=> 5-Amino-4-oxopentanoate  (cytosol)
   Genes: ERR1022302.contigs.RAST.CDS.1557

3. Porphobilinogen Synthase (PPBNGS), EC 4.2.1.24
   2 5-Amino-4-oxopentanoate => 2 H2O + H+ + Porphobilinogen  (cytosol)
   Genes: ERR1022302.contigs.RAST.CDS.1558

4. Hydroxymethylbilane Synthase (HMBS), EC 2.5.1.61, 4.3.1.8
   H2O + 4 Porphobilinogen => Hydroxymethylbilane + 4 Ammonium  (cytosol)
   Genes: ERR1022302.contigs.RAST.CDS.1559

Genes: ERR1022302.contigs.RAST.CDS.3242, ERR1022302.contigs.RAST.CDS.1557, ERR1022302.contigs.RAST.CDS.1559, ERR1022302.contigs.RAST.CDS.1558